# De Novo Triacylglycerol Biosynthesis TG(18:1(9Z)/24:1(15Z)/20:3(8Z,11Z,14Z)) (SMP0159519)

Organism: Bos taurus
Category: Metabolite Pathway / Metabolic
Propagated by homology from SMP0033221

## Description
A triglyceride (TG, triacylglycerol, TAG, or triacylglyceride) is an ester derived from glycerol and three fatty acids. Triglycerides are the main constituents of body fat in humans and other animals, as well as vegetable fat. They are also present in the blood to enable the bidirectional transference of adipose fat and blood glucose from the liver, and are a major component of human skin oils. (Wikipedia) De novo biosynthesis of triglycerides is also known as the phosphatidic acid pathway, and it is mainly associated with the liver and adipose tissue. All membrane-localized enzymes are coloured dark green in the image. First, dihydroxyacetone phosphate (or glycerone phosphate) from glycolysis is used by the cytosolic enzyme glycerol-3-phosphate dehydrogenase [NAD(+)] to synthesize sn-glycerol 3-phosphate. Second, the mitochondrial outer membrane enzyme glycerol-3-phosphate acyltransferase esterifies an acyl-group to the sn-1 position of sn-glycerol 3-phosphate to form 1-acyl-sn-glycerol 3-phosphate (lysophosphatidic acid or LPA). The next three steps are localized to the endoplasmic reticulum membrane. The enzyme 1-acyl-sn-glycerol-3-phosphate acyltransferase converts LPA into phosphatidic acid (1,2-diacyl-sn-glycerol 3-phosphate) by esterifying an acyl-group to the sn-2 position of the glycerol backbone. Next, magnesium-dependent phosphatidate phosphatase catalyzes the conversion of phosphatidic acid into diacylglycerol. Last, the enzyme diacylglycerol O-acyltransferase synthesizes triacylglycerol from diacylglycerol and a fatty acyl-CoA.

## Reactions among these elements
1. Dihydroxyacetone phosphate + NADH => Glycerol 3-phosphate + NAD; enzyme: Glycerol-3-phosphate dehydrogenase [NAD(+)], cytoplasmic (GPD1)
2. Oleoyl-CoA + Glycerol 3-phosphate => Coenzyme A + LysoPA(18:1(9Z)/0:0); enzyme: Glycerol-3-phosphate acyltransferase (GNPAT), glycerol-3-phosphate acyltransferase
3. LysoPA(18:1(9Z)/0:0) + Nervonoyl-CoA => Coenzyme A + PA(18:1(9Z)/24:1(15Z)); enzyme: 1-Acyl-sn-glycerol-3-phosphate acyltransferase (AGPAT1)
4. PA(18:1(9Z)/24:1(15Z)) + Water => DG(18:1(9Z)/24:1(15Z)/0:0) + Phosphate; enzyme: Phosphatidate phosphatase
5. DG(18:1(9Z)/24:1(15Z)/0:0) + Dihomo-γ-Linolenoyl-CoA => TG(18:1(9Z)/24:1(15Z)/20:3(8Z,11Z,14Z)) + Coenzyme A; enzyme: Diacylglycerol O-acyltransferase

## Proteins
Glycerol-3-phosphate dehydrogenase [NAD(+)], cytoplasmic (GPD1, Q5EA88)

## Metabolites
Coenzyme A; DG(18:1(9Z)/24:1(15Z)/0:0); Dihomo-γ-Linolenoyl-CoA; Dihydroxyacetone phosphate; Glycerol 3-phosphate; Hydrogen Ion; LysoPA(18:1(9Z)/0:0); NAD; NADH; Nervonoyl-CoA; Oleoyl-CoA; PA(18:1(9Z)/24:1(15Z)); Phosphate; TG(18:1(9Z)/24:1(15Z)/20:3(8Z,11Z,14Z)); Water

## References
PMID 16305752, PMID 16276094, PMID 11860120, PMID 19393038, PMID 11827942, PMID 12077321